Cardiolipin Biosynthesis CL(i-12:0/a-15:0/i-14:0/i-17:0)[rac] (SMP0362880)

Organism: Homo sapiens
Category: Metabolite Pathway / Metabolic

Description:
Cardiolipin (CL) is an important component of the inner mitochondrial membrane where it constitutes about 20% of the total lipid composition. It is essential for the optimal function of numerous enzymes that are involved in mitochondrial energy metabolism (Wikipedia). Cardiolipin biosynthesis occurs mainly in the mitochondria, but there also exists an alternative synthesis route for CDP-diacylglycerol that takes place in the endoplasmic reticulum. This second route may supplement this pathway. All membrane-localized enzymes are coloured dark green in the image. First, dihydroxyacetone phosphate (or glycerone phosphate) from glycolysis is used by the cytosolic enzyme glycerol-3-phosphate dehydrogenase [NAD(+)] to synthesize sn-glycerol 3-phosphate. Second, the mitochondrial outer membrane enzyme glycerol-3-phosphate acyltransferase esterifies an acyl-group to the sn-1 position of sn-glycerol 3-phosphate to form 1-acyl-sn-glycerol 3-phosphate (lysophosphatidic acid or LPA). Third, the enzyme 1-acyl-sn-glycerol-3-phosphate acyltransferase converts LPA into phosphatidic acid (PA or 1,2-diacyl-sn-glycerol 3-phosphate) by esterifying an acyl-group to the sn-2 position of the glycerol backbone. PA is then transferred to the inner mitochondrial membrane to continue cardiolipin synthesis. Fourth, magnesium-dependent phosphatidate cytidylyltransferase catalyzes the conversion of PA into CDP-diacylglycerol. Fifth, CDP-diacylglycerol--glycerol-3-phosphate 3-phosphatidyltransferase synthesizes phosphatidylglycerophosphate (PGP). Sixth, phosphatidylglycerophosphatase and protein-tyrosine phosphatase dephosphorylates PGP to form phosphatidylglycerol (PG). Last, cardiolipin synthase catalyzes the synthesis of cardiolipin by transferring a phosphatidyl group from a second CDP-diacylglycerol to PG. It requires a divalent metal cation cofactor.

Reactions among these elements:
1. Dihydroxyacetone phosphate + NADH => Glycerol 3-phosphate + NAD; catalyst: Glycerol-3-phosphate dehydrogenase [NAD(+)], cytoplasmic (GPD1)
2. Isododecanoyl-CoA + Glycerol 3-phosphate => Coenzyme A + LysoPA(i-12:0/0:0); catalyst: Glycerol-3-phosphate acyltransferase (GPAM)
3. LysoPA(i-12:0/0:0) + Anteisopentadecanoyl-CoA => PA(i-12:0/a-15:0) + Coenzyme A; catalyst: 1-Acyl-sn-glycerol-3-phosphate acyltransferase epsilon (AGPAT5)
4. Cytidine triphosphate + PA(i-12:0/a-15:0) => Pyrophosphate + CDP-DG(i-12:0/a-15:0); catalyst: Phosphatidate cytidylyltransferase 2 (CDS2)
5. CDP-DG(i-12:0/a-15:0) + Glycerol 3-phosphate => PGP(i-12:0/a-15:0) + Cytidine monophosphate; catalyst: CDP-diacylglycerol--glycerol-3-phosphate 3-phosphatidyltransferase, mitochondrial (PGS1)

Proteins:
Glycerol-3-phosphate dehydrogenase [NAD(+)], cytoplasmic (GPD1, P21695); 1-Acyl-sn-glycerol-3-phosphate acyltransferase epsilon (AGPAT5, Q9NUQ2); Phosphatidate cytidylyltransferase 2 (CDS2, O95674); CDP-diacylglycerol--glycerol-3-phosphate 3-phosphatidyltransferase, mitochondrial (PGS1, Q32NB8); Phosphatidylglycerophosphatase and protein-tyrosine phosphatase 1 (PTPMT1, Q8WUK0); Cardiolipin synthase (CRLS1, Q9UJA2); Glycerol-3-phosphate acyltransferase

Genes in the diagram:
GPAM

Metabolites:
Anteisopentadecanoyl-CoA; CDP-DG(i-12:0/a-15:0); CDP-DG(i-14:0/i-17:0); Coenzyme A; Cytidine monophosphate; Cytidine triphosphate; Dihydroxyacetone phosphate; Glycerol 3-phosphate; Hydrogen Ion; Isododecanoyl-CoA; LysoPA(i-12:0/0:0); NAD; NADH; PA(i-12:0/a-15:0); PG(16:0/16:0); PGP(i-12:0/a-15:0); Phosphate; Pyrophosphate; Water

References:
PMID 16678169, PMID 21173190, PMID 22409430, PMID 16460752, PMID 24549054, PMID 7772607, PMID 14702039, PMID 17974005